output_orthofinder_from_LF82 (PaulineGHG/aucomana): partial TCA cycle (obligate autotrophs)
Organism: an organism or community that the file does not name
8 reactions and 10 genes.

1. Fumarate hydratase class II (FUMHYDR-RXN)
   (S)-malate ⇌ H2O + fumarate  (cytosol)
   Genes: (EC042_4487) or (EC042_1779) or (EC042_1780)

2. Succinate dehydrogenase hydrophobic membrane anchor (RXN-14971)
   an electron-transfer quinone + succinate ⇌ an electron-transfer quinol + fumarate  (cytosol)
   Genes: EC042_0740

3. Malate:quinone oxidoreductase (MALATE-DEHYDROGENASE-ACCEPTOR-RXN)
   an electron-transfer quinone + (S)-malate ⇌ an electron-transfer quinol + oxaloacetate  (cytosol)
   Genes: EC042_2451

4. Citrate synthase (CITSYN-RXN)
   acetyl-CoA + H2O + oxaloacetate → citrate + CoA + H+  (cytosol)
   Genes: EC042_0737

5. aconitate hydratase 2 (ACONITATEDEHYDR-RXN)
   citrate ⇌ cis-aconitate + H2O  (cytosol)
   Genes: (EC042_1401) or (EC042_0117)

6. cis-aconitate hydratase (ACONITATEHYDR-RXN)
   cis-aconitate + H2O ⇌ D-threo-isocitrate  (cytosol)
   Genes: (EC042_1401) or (EC042_0117)

7. Isocitrate dehydrogenase [NadP] (ISOCITDEH-RXN)
   D-threo-isocitrate + NADP+ ⇌ 2-oxoglutarate + CO2 + NADPH  (cytosol)
   Genes: EC042_1207

8. Phosphoenolpyruvate carboxylase (PEPCARBOX-RXN)
   phosphoenolpyruvate + hydrogencarbonate → phosphate + oxaloacetate  (cytosol)
   Genes: EC042_4331